Isoquinoline alkaloid biosynthesis in Polynucleobacter necessarius subsp. asymbioticus (strain DSM 18221 / CIP 109841 / QLW-P1DMWA-1)
Subsystem of Path2Models BMID000000140224, a genome-scale metabolic model of Polynucleobacter necessarius subsp. asymbioticus (strain DSM 18221 / CIP 109841 / QLW-P1DMWA-1). It holds 2 reactions and 2 genes.
The model assigns no subsystems; reactions are grouped by the KEGG pathway of their KEGG reaction, so a group may be only a fragment of its pathway. Arrows are two-way because the pipeline did not curate directions.

1. L-tyrosine:2-oxoglutarate aminotransferase, EC 2.6.1.1, 2.6.1.5, 2.6.1.57, 2.6.1.9
   2-oxoglutarate + L-tyrosine zwitterion <-> 3-(4-hydroxyphenyl)pyruvate + L-glutamate  (intracellular)
   Genes: hisC or hisC or PNUC_RS07820
   KEGG R00734

2. L-Tyrosine:oxygen oxidoreductase (deaminating), EC 1.4.3.2
   H(+) + H2O + dioxygen + L-tyrosine zwitterion <-> H(+) + NH4(+) + 3-(4-hydroxyphenyl)pyruvate + hydrogen peroxide  (intracellular)
   Genes: hisC or hisC or PNUC_RS07820
   KEGG R00729